# Degradation of aromatic compounds - Halopseudomonas phragmitis
KEGG pathway ppha01220
Organism: Halopseudomonas phragmitis (Prokaryotes > Bacteria > other Gammaproteobacteria > Halopseudomonas)
The steps and any description are KEGG's general ones. This genome's genes are matched to them by orthology.
Only part of this genome's gene assignments is listed here.
Class: Pathway map

Catechol meta-cleavage, catechol => acetyl-CoA / 4-methylcatechol => propanoyl-CoA (module M00569, partly present)
1. Catechol => 2-Hydroxymuconate semialdehyde. Catechol + Oxygen <=> 2-Hydroxymuconate semialdehyde (R00816, EC 1.13.11.2). Catalysed by catechol 2,3-dioxygenase: BVH74_06140.
2. 2-Hydroxymuconate semialdehyde => 2-Hydroxymuconate. 2-Hydroxymuconate semialdehyde + NAD+ + H2O <=> 2-Hydroxymuconate + NADH + H+ (R02762, EC 1.2.1.85). Catalysed by aminomuconate-semialdehyde/2-hydroxymuconate-6-semialdehyde dehydrogenase: BVH74_06145.
3. 2-Hydroxymuconate => gamma-Oxalocrotonate. Reaction R03966.
4. gamma-Oxalocrotonate => 2-Hydroxy-2,4-pentadienoate. gamma-Oxalocrotonate <=> 2-Hydroxy-2,4-pentadienoate + CO2 (R02602, EC 4.1.1.77). Catalysed by 2-oxo-3-hexenedioate decarboxylase: BVH74_06170.
5. 2-Hydroxy-2,4-pentadienoate => 4-Hydroxy-2-oxopentanoate. Reaction R02601.
6. 4-Hydroxy-2-oxopentanoate => Pyruvate + Acetaldehyde. Acetaldehyde + Pyruvate <=> 4-Hydroxy-2-oxopentanoate (R00750, EC 4.1.3.39). Catalysed by 4-hydroxy 2-oxovalerate aldolase: BVH74_06165, BVH74_11175.
7. Acetaldehyde => Acetyl-CoA. Acetaldehyde + CoA + NAD+ <=> Acetyl-CoA + NADH + H+ (R00228, EC 1.2.1.10). Catalysed by acetaldehyde dehydrogenase: BVH74_16345; acetaldehyde/propanal dehydrogenase: BVH74_17965.
8. New starting compound: 4-Methylcatechol => 2-Hydroxy-5-methyl-cis,cis-muconic semialdehyde. 4-Methylcatechol + Oxygen <=> 2-Hydroxy-5-methyl-cis,cis-muconic semialdehyde (R05295, EC 1.13.11.2). Catalysed by catechol 2,3-dioxygenase: BVH74_06140.
9. 2-Hydroxy-5-methyl-cis,cis-muconic semialdehyde => 2-Hydroxy-5-methyl-cis,cis-muconate. 2-Hydroxy-5-methyl-cis,cis-muconic semialdehyde + NAD+ + H2O <=> 2-Hydroxy-5-methyl-cis,cis-muconate + NADH + H+ (R05353, EC 1.2.1.85). Catalysed by aminomuconate-semialdehyde/2-hydroxymuconate-6-semialdehyde dehydrogenase: BVH74_06145.
10. 2-Hydroxy-5-methyl-cis,cis-muconate => 2-Oxo-5-methyl-cis-muconate. Reaction R05389.
11. 2-Oxo-5-methyl-cis-muconate => 2-Hydroxy-cis-hex-2,4-dienoate. 2-Oxo-5-methyl-cis-muconate <=> 2-Hydroxy-cis-hex-2,4-dienoate + CO2 (R05374, EC 4.1.1.77). Catalysed by 2-oxo-3-hexenedioate decarboxylase: BVH74_06170.
12. 2-Hydroxy-cis-hex-2,4-dienoate => 4-Hydroxy-2-oxohexanoic acid. Reaction R05864.
13. 4-Hydroxy-2-oxohexanoic acid => Pyruvate + Propanal. Reaction R05298.
14. Propanal => Propanoyl-CoA. Propanal + NAD+ + CoA <=> Propanoyl-CoA + NADH + H+ (R09097, EC 1.2.1.87). Catalysed by acetaldehyde/propanal dehydrogenase: BVH74_17965.

Further reactions
* 2-Hydroxy-6-oxo-6-phenylhexa-2,4-dienoate => 2-Hydroxy-2,4-pentadienoate + Benzoate. 2-Hydroxy-6-oxo-6-phenylhexa-2,4-dienoate + H2O <=> Benzoate + 2-Hydroxy-2,4-pentadienoate (R02606, EC 3.7.1.8). Catalysed by 2,6-dioxo-6-phenylhexa-3-enoate hydrolase: BVH74_16335.
* 2-Hydroxy-6-oxo-6-(4'-chlorophenyl)-hexa-2,4-dienoate => 2-Hydroxy-2,4-pentadienoate + 4-Chlorobenzoate. 2-Hydroxy-6-oxo-6-(4'-chlorophenyl)-hexa-2,4-dienoate + H2O <=> 4-Chlorobenzoate + 2-Hydroxy-2,4-pentadienoate (R05359, EC 3.7.1.8). Catalysed by 2,6-dioxo-6-phenylhexa-3-enoate hydrolase: BVH74_16335.
* 2-Hydroxy-6-oxo-7-methylocta-2,4-dienoate => 2-Hydroxy-2,4-pentadienoate + 2-Methylpropanoate. 2-Hydroxy-6-oxo-7-methylocta-2,4-dienoate + H2O <=> 2-Methylpropanoate + 2-Hydroxy-2,4-pentadienoate (R05364, EC 3.7.1.-). Catalysed by HOMODA hydrolase: BVH74_16390.
* 2-Carboxy-2,5-dihydro-5-oxofuran-2-acetate => 2-Oxo-2,3-dihydrofuran-5-acetate. 2-Carboxy-2,5-dihydro-5-oxofuran-2-acetate <=> 2-Oxo-2,3-dihydrofuran-5-acetate + CO2 (R03470, EC 4.1.1.44). Catalysed by 4-carboxymuconolactone decarboxylase: BVH74_04055, BVH74_17060.
* 2,3-Dihydroxytoluene => 2-Hydroxy-6-keto-2,4-heptadienoate. 2,3-Dihydroxytoluene + Oxygen <=> 2-Hydroxy-6-keto-2,4-heptadienoate (R04089, EC 1.13.11.2). Catalysed by catechol 2,3-dioxygenase: BVH74_06140.
* Phenol => 4-Hydroxybenzoate. 4-Hydroxybenzoate <=> Phenol + CO2 (R01238, EC 4.1.1.61). Catalysed by flavin prenyltransferase: BVH74_09100.
* 3-Hydroxy-5,9,17-trioxo-4,5:9,10-disecoandrosta-1(10),2-dien-4-oate => 3-[(3aS,4S,7aS)-7a-Methyl-1,5-dioxo-octahydro-1H-inden-4-yl]propanoate. 3-Hydroxy-5,9,17-trioxo-4,5:9,10-disecoandrosta-1(10),2-dien-4-oate + H2O <=> 3-[(3aS,4S,7aS)-7a-Methyl-1,5-dioxo-octahydro-1H-inden-4-yl]propanoate + (2Z,4Z)-2-Hydroxyhexa-2,4-dienoate (R09883, EC 3.7.1.17). Catalysed by 4,5:9,10-diseco-3-hydroxy-5,9,17-trioxoandrosta-1(10),2-diene-4-oate hydrolase: BVH74_17745.
* 3-Vinylcatechol => 2-Hydroxy-6-oxoocta-2,4,7-trienoate. 3-Vinylcatechol + Oxygen <=> 2-Hydroxy-6-oxoocta-2,4,7-trienoate (R05404, EC 1.13.11.2). Catalysed by catechol 2,3-dioxygenase: BVH74_06140.
